Selenocompound metabolism in Bacillus cereus (strain B4264)
Subsystem of Path2Models BMID000000141991, a genome-scale metabolic model of Bacillus cereus (strain B4264). It holds 13 reactions and 20 genes.
The model assigns no subsystems; reactions are grouped by the KEGG pathway of their KEGG reaction, so a group may be only a fragment of its pathway. Arrows are two-way because the pipeline did not curate directions.

1. Hydrogen selenide:NADP+ oxidoreductase (MNXR15372_i), EC 1.8.1.2, 1.8.1.9
   2 H(+) + 3 H2O + 3 NADP(+) + hydrogen selenide ⇌ 5 H(+) + selenous acid + 3 NADPH  (intracellular)
   Genes: BCB4264_A0399 or BCB4264_A1550 or BCB4264_A5066 or BCB4264_A5277

2. R09367 (MNXR61124_i)
   H(+) + selenous acid + 4 glutathione ⇌ glutathione disulfide(2-) + 3 H2O + selenodiglutathione(2-)  (intracellular)

3. L-selenocysteine selenide-lyase (L-alanine-forming) (MNXR57189_i), EC 4.4.1.16
   H(+) + L-alanine zwitterion + an oxidized electron acceptor + hydrogen selenide ⇌ AH2 + L-selenocysteine zwitterion  (intracellular)
   Genes: BCB4264_A5123

4. O-phosphorylhomoserine:selenocysteine Se-(3-amino-3-carboxypropyl)transferase (MNXR15849_i), EC 2.5.1.-, 2.5.1.48
   H(+) + O-phosphonato-L-homoserine(2-) + L-selenocysteine zwitterion ⇌ H(+) + L-selenocystathionine + phosphate  (intracellular)
   Genes: BCB4264_A4370

5. O4-succinyl-L-homoserine:L-selenocysteine Se-(3-amino-3-carboxypropyl)transferase (MNXR11613_i), EC 2.5.1.48
   H(+) + L-selenocystathionine + succinate(2-) ⇌ L-selenocysteine zwitterion + O-succinyl-L-homoserinate(1-)  (intracellular)
   Genes: BCB4264_A4370

6. Selenocystathionine L-homocysteine-lyase (deaminating) (MNXR15847_i), EC 4.4.1.8
   2 H(+) + NH4(+) + pyruvate + selenohomocysteine ⇌ 2 H(+) + L-selenocystathionine + H2O  (intracellular)
   Genes: BCB4264_A4371 or BCB4264_A4491 or BCB4264_A5038 or MetaCyc_GI1K_4329_MONOMER or MetaCyc_GI1K_4449_MONOMER

7. ATP:selenate adenylyltransferase (MNXR55908_i), EC 2.7.7.4
   2 H(+) + selenic acid + ATP ⇌ 2 H(+) + diphosphate(3-) + adenosine 5'-phosphoselenate  (intracellular)
   Genes: BCB4264_A1477 or MetaCyc_GI1K_1466_MONOMER

8. Selenomethionine:tRNAMet ligase (AMP-forming) (MNXR59708_i), EC 6.1.1.10
   diphosphate(3-) + AMP + Sem-tRNA(Met) ⇌ L-selenomethionine + ATP + tRNA(Met)  (intracellular)
   Genes: BCB4264_A0043 or BCB4264_A5183

9. Selenomethionine methanethiol-lyase (deaminating) (MNXR59707_i), EC 4.4.1.1, 4.4.1.11
   NH4(+) + 2-oxobutanoate + methylselenol ⇌ L-selenomethionine + H2O  (intracellular)
   Genes: BCB4264_A4763

10. 5-methyltetrahydropteroyltri-L-glutamate:L-selenohomocysteine Se-methyltransferase (MNXR61122_i), EC 2.1.1.13, 2.1.1.14
   5 H(+) + L-selenomethionine + tetrahydropteroyltri-L-glutamate(4-) ⇌ 5 H(+) + selenohomocysteine + 5-methyltetrahydropteroyltri-L-glutamate(4-)  (intracellular)
   Genes: BCB4264_A4108 or BCB4264_A4366 or MetaCyc_GI1K_4072_MONOMER

11. Se-methyl-L-selenocysteine methaneselenol-lyase (deaminating; pyruvate-forming) (MNXR61123_i), EC 4.4.1.16
   H2O + Se-methyl-L-selenocysteine zwitterion ⇌ NH4(+) + pyruvate + methylselenol  (intracellular)
   Genes: BCB4264_A5123

12. methaneselenol:NADP+ oxidoreductase (MNXR61128_i), EC 1.8.1.9
   2 H2O + 2 NADP(+) + methylselenol ⇌ 2 H(+) + Methylselenic acid + 2 NADPH  (intracellular)
   Genes: BCB4264_A0399 or BCB4264_A1550 or BCB4264_A5066 or BCB4264_A5277

13. selenophosphate:L-seryl-tRNASec selenium transferase (MNXR55909_i), EC 2.9.1.1
   H(+) + phosphate + L-selenocysteinyl-tRNA(Sec) ⇌ selenophosphate + L-seryl-tRNA(Sec)  (intracellular)
   Genes: BCB4264_A4974